Pentose and glucuronate interconversions in Campylobacter jejuni subsp. jejuni serotype O:2 (strain NCTC 11168)
Subsystem of Path2Models BMID000000141689, a genome-scale metabolic model of Campylobacter jejuni subsp. jejuni serotype O:2 (strain NCTC 11168). It holds 4 reactions and 5 genes.
The model assigns no subsystems; reactions are grouped by the KEGG pathway of their KEGG reaction, so a group may be only a fragment of its pathway. Arrows are two-way because the pipeline did not curate directions.

- D-xylulose 5-phosphate(2-) <=> D-ribulose 5-phosphate(2-) in the intracellular. D-Ribulose-5-phosphate 3-epimerase (EC 5.1.3.1), encoded by rep.
- H(+) + diphosphate(3-) + UDP-D-glucose(2-) <=> H(+) + UTP (3-) + alpha-D-glucose 1-phosphate(2-) in the intracellular. UTP:alpha-D-glucose-1-phosphate uridylyltransferase (EC 2.7.7.9), encoded by galU.
- H2O + UDP-D-glucose(2-) + 2 NAD(+) <=> 3 H(+) + 2 NADH(2-) + UDP-alpha-D-glucuronate(3-) in the intracellular. UDP-glucose:NAD+ 6-oxidoreductase (EC 1.1.1.22), encoded by kfiD.
- H2O + 2-dehydro-3-deoxy-D-gluconate <=> D-altronate in the intracellular. D-altronate hydro-lyase (2-dehydro-3-deoxy-D-gluconate-forming) (EC 4.2.1.7), encoded by Cj0482 or uxaA'.

Genes: rep, galU, kfiD, Cj0482, uxaA'